Pathway: Metabolic pathways - Variovorax sp. PMC12 (part 5 of 10)
KEGG pathway vam01100
Organism: Variovorax sp. PMC12 (Prokaryotes > Bacteria > Betaproteobacteria > Variovorax)
Genes are placed on KEGG's reference pathway by orthology. The organism may not use every step.

[Pimeloyl-ACP biosynthesis, BioC-BioH pathway, malonyl-ACP => pimeloyl-ACP (module M00572, partly present)]
Step 4: 3-Hydroxyglutaryl-[acp] methyl ester <=> Enoylglutaryl-[acp] methyl ester. 3-Hydroxyglutaryl-[acp] methyl ester <=> Enoylglutaryl-[acp] methyl ester + H2O (R10117, EC 4.2.1.59). Catalysed by 3-hydroxyacyl-[acyl-carrier-protein] dehydratase: fabZ.
Step 5: Enoylglutaryl-[acp] methyl ester <=> Glutaryl-[acp] methyl ester. Enoylglutaryl-[acp] methyl ester + NADPH + H+ <=> Glutaryl-[acp] methyl ester + NADP+ (R10118, EC 1.3.1.10). Catalysed by enoyl-[acyl-carrier protein] reductase I: C4F17_05885.
Step 6: Glutaryl-[acp] methyl ester <=> 3-Ketopimeloyl-[acp] methyl ester. Glutaryl-[acp] methyl ester + Malonyl-[acyl-carrier protein] <=> 3-Ketopimeloyl-[acp] methyl ester + CO2 + Acyl-carrier protein (R10119, EC 2.3.1.179, 2.3.1.41). Catalysed by 3-oxoacyl-[acyl-carrier-protein] synthase I: C4F17_01215, C4F17_16020, C4F17_17490; 3-oxoacyl-[acyl-carrier-protein] synthase II: C4F17_00705, fabF, C4F17_18895.
Step 7: 3-Ketopimeloyl-[acp] methyl ester <=> 3-Hydroxypimeloyl-[acp] methyl ester. 3-Ketopimeloyl-[acp] methyl ester + NADPH + H+ <=> 3-Hydroxypimeloyl-[acp] methyl ester + NADP+ (R10120, EC 1.1.1.100). Catalysed by 3-oxoacyl-[acyl-carrier protein] reductase: C4F17_00055, C4F17_01065, C4F17_01415, C4F17_06205, C4F17_10845, C4F17_10895, fabG, C4F17_12700, C4F17_14140, C4F17_16940, C4F17_20535, C4F17_29765, C4F17_30735, C4F17_30810, C4F17_30830, C4F17_31300, C4F17_31315.
Step 8: 3-Hydroxypimeloyl-[acp] methyl ester <=> Enoylpimeloyl-[acp] methyl ester. 3-Hydroxypimeloyl-[acp] methyl ester <=> Enoylpimeloyl-[acp] methyl ester + H2O (R10121, EC 4.2.1.59). Catalysed by 3-hydroxyacyl-[acyl-carrier-protein] dehydratase: fabZ.
Step 9: Enoylpimeloyl-[acp] methyl ester <=> Pimeloyl-[acyl-carrier protein] methyl ester. Enoylpimeloyl-[acp] methyl ester + NADPH + H+ <=> Pimeloyl-[acyl-carrier protein] methyl ester + NADP+ (R10122, EC 1.3.1.10). Catalysed by enoyl-[acyl-carrier protein] reductase I: C4F17_05885.
Step 10: Pimeloyl-[acyl-carrier protein] methyl ester <=> Pimeloyl-[acyl-carrier protein]. Reaction R09725. No gene is listed for this step.

[Phenylacetate degradation, phenylaxetate => acetyl-CoA/succinyl-CoA (module M00878, partly present)]
Step 1: Phenylacetic acid <=> Phenylacetyl-CoA. ATP + Phenylacetic acid + CoA <=> AMP + Diphosphate + Phenylacetyl-CoA (R02539, EC 6.2.1.30). Catalysed by phenylacetate-CoA ligase: paaF (C4F17_12825), C4F17_29600.
Step 2: Phenylacetyl-CoA <=> 2-(1,2-Epoxy-1,2-dihydrophenyl)acetyl-CoA. Phenylacetyl-CoA + Oxygen + NADPH + H+ <=> 2-(1,2-Epoxy-1,2-dihydrophenyl)acetyl-CoA + H2O + NADP+ (R09838, EC 1.14.13.149). Catalysed by ring-1,2-phenylacetyl-CoA epoxidase subunit PaaA: C4F17_12830; ring-1,2-phenylacetyl-CoA epoxidase subunit PaaB: C4F17_12835; ring-1,2-phenylacetyl-CoA epoxidase subunit PaaC: paaI (C4F17_12840); ring-1,2-phenylacetyl-CoA epoxidase subunit PaaD: paaJ (C4F17_12845); ring-1,2-phenylacetyl-CoA epoxidase subunit PaaE: paaK (C4F17_12850).
Step 3: 2-(1,2-Epoxy-1,2-dihydrophenyl)acetyl-CoA <=> 2-Oxepin-2(3H)-ylideneacetyl-CoA (R09837, EC 5.3.3.18). Catalysed by 2-(1,2-epoxy-1,2-dihydrophenyl)acetyl-CoA isomerase: C4F17_01420, C4F17_12815, C4F17_16480, C4F17_29580, C4F17_30750.
Step 4: 2-Oxepin-2(3H)-ylideneacetyl-CoA <=> 3-Oxo-5,6-dehydrosuberyl-CoA semialdehyde. 2-Oxepin-2(3H)-ylideneacetyl-CoA + H2O <=> 3-Oxo-5,6-dehydrosuberyl-CoA semialdehyde (R09836, EC 3.3.2.12). Catalysed by oxepin-CoA hydrolase / 3-oxo-5,6-dehydrosuberyl-CoA semialdehyde dehydrogenase: C4F17_12875.
Step 5: 3-Oxo-5,6-dehydrosuberyl-CoA semialdehyde <=> 3-Oxo-5,6-dehydrosuberyl-CoA. 3-Oxo-5,6-dehydrosuberyl-CoA semialdehyde + NADP+ + H2O <=> 3-Oxo-5,6-dehydrosuberyl-CoA + NADPH + H+ (R09820, EC 1.2.1.91). Catalysed by oxepin-CoA hydrolase / 3-oxo-5,6-dehydrosuberyl-CoA semialdehyde dehydrogenase: C4F17_12875.
Step 6: 3-Oxo-5,6-dehydrosuberyl-CoA <=> 5-Carboxy-2-pentenoyl-CoA. 3-Oxo-5,6-dehydrosuberyl-CoA + CoA <=> 5-Carboxy-2-pentenoyl-CoA + Acetyl-CoA (R09839, EC 2.3.1.223). Catalysed by 2-(1,2-epoxy-1,2-dihydrophenyl)acetyl-CoA isomerase: C4F17_01420, C4F17_12815, C4F17_16480, C4F17_29580, C4F17_30750.
Step 7: 5-Carboxy-2-pentenoyl-CoA <=> (3S)-3-Hydroxyadipyl-CoA. 5-Carboxy-2-pentenoyl-CoA + H2O <=> (3S)-3-Hydroxyadipyl-CoA (R06942, EC 4.2.1.17). Catalysed by enoyl-CoA hydratase: C4F17_22965; 3-hydroxyacyl-CoA dehydrogenase / enoyl-CoA hydratase / 3-hydroxybutyryl-CoA epimerase: C4F17_30850.
Step 8: (3S)-3-Hydroxyadipyl-CoA <=> 3-Oxoadipyl-CoA. (3S)-3-Hydroxyadipyl-CoA + NAD+ <=> 3-Oxoadipyl-CoA + NADH + H+ (R06941, EC 1.1.1.157, 1.1.1.35). Catalysed by 3-hydroxybutyryl-CoA dehydrogenase: C4F17_06455, C4F17_10960, C4F17_21165; 3-hydroxyacyl-CoA dehydrogenase / enoyl-CoA hydratase / 3-hydroxybutyryl-CoA epimerase: C4F17_30850.
Step 9: 3-Oxoadipyl-CoA <=> Succinyl-CoA. Succinyl-CoA + Acetyl-CoA <=> CoA + 3-Oxoadipyl-CoA (R00829, EC 2.3.1.16). Catalysed by acetyl-CoA acyltransferase: C4F17_04585, C4F17_14975, C4F17_16475, C4F17_22880, C4F17_00775, C4F17_15210.

[Methionine biosynthesis, aspartate => homoserine => methionine (module M00017, partly present)]
Step 1: L-Aspartate <=> 4-Phospho-L-aspartate. Reaction R00480 (C4F17_07575), as in step 1 of module M00016.
Step 2: 4-Phospho-L-aspartate <=> L-Aspartate 4-semialdehyde. Reaction R02291 (asd), as in step 2 of module M00016.
Step 3: L-Aspartate 4-semialdehyde <=> L-Homoserine. Reaction R01773 (C4F17_00600, C4F17_04410), as in step 3 of module M00018. Alternatively: Reaction R01775 (C4F17_00600, C4F17_04410), as in step 3 of module M00018.
Step 4: L-Homoserine <=> O-Succinyl-L-homoserine. Reaction R01777. No gene is listed for this step.
Step 5: O-Succinyl-L-homoserine <=> L-Cystathionine. Reaction R03260. No gene is listed for this step.
Step 6: From the product of step 3: L-Homoserine <=> O-Phospho-L-homoserine. Reaction R01771 (C4F17_10740), as in step 4 of module M00018.
Step 7: O-Phospho-L-homoserine <=> L-Cystathionine. Reaction R13363. No gene is listed for this step.
Step 8: L-Cystathionine <=> L-Homocysteine. L-Cystathionine + H2O <=> L-Homocysteine + Ammonia + Pyruvate (R01286, EC 4.4.1.13). Catalysed by cysteine-S-conjugate beta-lyase: C4F17_03120, metC (C4F17_29880).
Step 9: L-Homocysteine <=> L-Methionine. 5-Methyltetrahydrofolate + L-Homocysteine <=> Tetrahydrofolate + L-Methionine (R00946, EC 2.1.1.13). Catalysed by 5-methyltetrahydrofolate--homocysteine methyltransferase: C4F17_17970, C4F17_18000. Alternatively: 5-Methyltetrahydropteroyltri-L-glutamate + L-Homocysteine <=> Tetrahydropteroyltri-L-glutamate + L-Methionine (R04405, EC 2.1.1.14). Catalysed by 5-methyltetrahydropteroyltriglutamate--homocysteine methyltransferase: C4F17_02225.

[C5 isoprenoid biosynthesis, non-mevalonate pathway (module M00096, partly present)]
Step 1: D-Glyceraldehyde 3-phosphate + Pyruvate <=> 1-Deoxy-D-xylulose 5-phosphate. Pyruvate + D-Glyceraldehyde 3-phosphate <=> 1-Deoxy-D-xylulose 5-phosphate + CO2 (R05636, EC 2.2.1.7). Catalysed by 1-deoxy-D-xylulose-5-phosphate synthase: C4F17_10585.
Step 2: 1-Deoxy-D-xylulose 5-phosphate <=> 2-C-Methyl-D-erythritol 4-phosphate. 2-C-Methyl-D-erythritol 4-phosphate + NADP+ <=> 1-Deoxy-D-xylulose 5-phosphate + NADPH + H+ (R05688, EC 1.1.1.267). Catalysed by 1-deoxy-D-xylulose-5-phosphate reductoisomerase: C4F17_06585.
Step 3: 2-C-Methyl-D-erythritol 4-phosphate <=> 4-(Cytidine 5'-diphospho)-2-C-methyl-D-erythritol. 2-C-Methyl-D-erythritol 4-phosphate + CTP <=> 4-(Cytidine 5'-diphospho)-2-C-methyl-D-erythritol + Diphosphate (R05633, EC 2.7.7.60). Catalysed by 2-C-methyl-D-erythritol 4-phosphate cytidylyltransferase: C4F17_06720.
Step 4: 4-(Cytidine 5'-diphospho)-2-C-methyl-D-erythritol <=> 2-Phospho-4-(cytidine 5'-diphospho)-2-C-methyl-D-erythritol. 4-(Cytidine 5'-diphospho)-2-C-methyl-D-erythritol + ATP <=> 2-Phospho-4-(cytidine 5'-diphospho)-2-C-methyl-D-erythritol + ADP (R05634, EC 2.7.1.148). Catalysed by 4-diphosphocytidyl-2-C-methyl-D-erythritol kinase: C4F17_24015.
Step 5: 2-Phospho-4-(cytidine 5'-diphospho)-2-C-methyl-D-erythritol <=> 2-C-Methyl-D-erythritol 2,4-cyclodiphosphate. 2-Phospho-4-(cytidine 5'-diphospho)-2-C-methyl-D-erythritol <=> 2-C-Methyl-D-erythritol 2,4-cyclodiphosphate + CMP (R05637, EC 4.6.1.12). Catalysed by 2-C-methyl-D-erythritol 2,4-cyclodiphosphate synthase: C4F17_06715.
Step 6: 2-C-Methyl-D-erythritol 2,4-cyclodiphosphate <=> 1-Hydroxy-2-methyl-2-butenyl 4-diphosphate. 2-C-Methyl-D-erythritol 2,4-cyclodiphosphate + 2 Reduced ferredoxin <=> 1-Hydroxy-2-methyl-2-butenyl 4-diphosphate + H2O + 2 Oxidized ferredoxin (R08689, EC 1.17.7.1). Catalysed by (E)-4-hydroxy-3-methylbut-2-enyl-diphosphate synthase: ispG (C4F17_03045). Alternatively: 1-Hydroxy-2-methyl-2-butenyl 4-diphosphate + H2O + Oxidized flavodoxin <=> 2-C-Methyl-D-erythritol 2,4-cyclodiphosphate + Reduced flavodoxin (R10859, EC 1.17.7.3). Catalysed by (E)-4-hydroxy-3-methylbut-2-enyl-diphosphate synthase: ispG.
Step 7: 1-Hydroxy-2-methyl-2-butenyl 4-diphosphate <=> Isopentenyl diphosphate. 1-Hydroxy-2-methyl-2-butenyl 4-diphosphate + 2 Reduced ferredoxin + 2 H+ <=> Isopentenyl diphosphate + 2 Oxidized ferredoxin + H2O (R05884, EC 1.17.7.4). Catalysed by 4-hydroxy-3-methylbut-2-en-1-yl diphosphate reductase: C4F17_25540.
Step 8: Isopentenyl diphosphate <=> Dimethylallyl diphosphate. Reaction R01123. No gene is listed for this step.

[Methionine salvage pathway (module M00034, partly present)]
Step 1: L-Methionine <=> S-Adenosyl-L-methionine. Orthophosphate + Diphosphate + S-Adenosyl-L-methionine <=> ATP + L-Methionine + H2O (R00177, EC 2.5.1.6). Catalysed by S-adenosylmethionine synthetase: C4F17_13450.
Step 2: S-Adenosyl-L-methionine <=> S-Adenosylmethioninamine. S-Adenosyl-L-methionine + H+ <=> S-Adenosylmethioninamine + CO2 (R00178, EC 4.1.1.50). Catalysed by S-adenosylmethionine decarboxylase: speD (C4F17_19315).
Step 3: S-Adenosylmethioninamine <=> 5'-Methylthioadenosine. S-Adenosylmethioninamine + Putrescine <=> 5'-Methylthioadenosine + Spermidine (R01920, EC 2.5.1.16). Catalysed by spermidine synthase: C4F17_19250.
Step 4: 5'-Methylthioadenosine <=> 5-Methylthio-D-ribose. 5'-Methylthioadenosine + H2O <=> Adenine + 5-Methylthio-D-ribose (R01401, EC 3.2.2.9). Catalysed by adenosylhomocysteine nucleosidase: C4F17_06295, C4F17_16660.
Step 5: 5-Methylthio-D-ribose <=> S-Methyl-5-thio-D-ribose 1-phosphate. Reaction R04143. No gene is listed for this step.
Alternative to steps 4-5: 5'-Methylthioadenosine <=> S-Methyl-5-thio-D-ribose 1-phosphate. 5'-Methylthioadenosine + Orthophosphate <=> Adenine + S-Methyl-5-thio-D-ribose 1-phosphate (R01402, EC 2.4.2.28). Catalysed by purine-nucleoside/S-methyl-5'-thioadenosine phosphorylase / adenosine deaminase: pgeF.
Step 6: S-Methyl-5-thio-D-ribose 1-phosphate <=> S-Methyl-5-thio-D-ribulose 1-phosphate. Reaction R04420. No gene is listed for this step.
Step 7: S-Methyl-5-thio-D-ribulose 1-phosphate <=> 2,3-Diketo-5-methylthiopentyl-1-phosphate. Reaction R07392. No gene is listed for this step.
Step 8: 2,3-Diketo-5-methylthiopentyl-1-phosphate <=> 2-Hydroxy-3-keto-5-methylthiopentenyl-1-phosphate. Reaction R07393. No gene is listed for this step.
Step 9: 2-Hydroxy-3-keto-5-methylthiopentenyl-1-phosphate <=> 1,2-Dihydroxy-5-(methylthio)pent-1-en-3-one. Reaction R07394. No gene is listed for this step.
Step 10: 1,2-Dihydroxy-5-(methylthio)pent-1-en-3-one <=> 4-Methylthio-2-oxobutanoic acid. 1,2-Dihydroxy-5-(methylthio)pent-1-en-3-one + Oxygen <=> 4-Methylthio-2-oxobutanoic acid + Formate (R07364, EC 1.13.11.54). Catalysed by 1,2-dihydroxy-3-keto-5-methylthiopentene dioxygenase: C4F17_26450.
Step 11: 4-Methylthio-2-oxobutanoic acid <=> L-Methionine. 4-Methylthio-2-oxobutanoic acid + L-Glutamate <=> L-Methionine + 2-Oxoglutarate (R07396, EC 2.6.1.57). Catalysed by aromatic-amino-acid transaminase: C4F17_02805.

[NAD biosynthesis, tryptophan => quinolinate => NAD (module M00912, partly present)]
Step 1: L-Tryptophan <=> L-Formylkynurenine. L-Tryptophan + Oxygen <=> L-Formylkynurenine (R00678, EC 1.13.11.11). Catalysed by tryptophan 2,3-dioxygenase: kynA (C4F17_11165).
Step 2: L-Formylkynurenine <=> L-Kynurenine. L-Formylkynurenine + H2O <=> Formate + L-Kynurenine (R01959, EC 3.5.1.9). Catalysed by arylformamidase: C4F17_06335, C4F17_10770; arylformamidase: kynB (C4F17_11155).
Step 3: L-Kynurenine <=> 3-Hydroxy-L-kynurenine. Reaction R01960. No gene is listed for this step.
Step 4: 3-Hydroxy-L-kynurenine <=> 3-Hydroxyanthranilate. 3-Hydroxy-L-kynurenine + H2O <=> 3-Hydroxyanthranilate + L-Alanine (R02668, EC 3.7.1.3). Catalysed by kynureninase: kynU (C4F17_11160).
Step 5: 3-Hydroxyanthranilate <=> 2-Amino-3-carboxymuconate semialdehyde. Reaction R02665. No gene is listed for this step.
Step 6: 2-Amino-3-carboxymuconate semialdehyde <=> Quinolinate. Quinolinate + H2O <=> 2-Amino-3-carboxymuconate semialdehyde (R04293). Non-enzymatic.
Step 7: Quinolinate <=> Nicotinate D-ribonucleotide. Reaction R03348 (nadC), as in step 3 of module M00115.
Step 8: Nicotinate D-ribonucleotide <=> Deamino-NAD+. Reaction R03005 (nadD, C4F17_20810), as in step 4 of module M00115.
Step 9: Deamino-NAD+ <=> NAD+. Reaction R00189 (C4F17_15660), as in step 5 of module M00115. Alternatively: Reaction R00257 (C4F17_03720), as in step 5 of module M00115.

[De novo pyrimidine biosynthesis, glutamine (+ PRPP) => UMP (module M00051, partly present)]
Step 1: L-Glutamine <=> Carbamoyl phosphate. 2 ATP + L-Glutamine + HCO3- + H2O <=> 2 ADP + Orthophosphate + L-Glutamate + Carbamoyl phosphate (R00575, EC 6.3.5.5). Catalysed by carbamoyl-phosphate synthase large subunit: carB (C4F17_06530); carbamoyl-phosphate synthase small subunit: C4F17_06535.
Step 2: Carbamoyl phosphate <=> N-Carbamoyl-L-aspartate. Carbamoyl phosphate + L-Aspartate <=> Orthophosphate + N-Carbamoyl-L-aspartate (R01397, EC 2.1.3.2). Catalysed by aspartate carbamoyltransferase catalytic subunit: C4F17_07855, pyrB (C4F17_23135).
Step 3: N-Carbamoyl-L-aspartate <=> (S)-Dihydroorotate. (S)-Dihydroorotate + H2O <=> N-Carbamoyl-L-aspartate (R01993, EC 3.5.2.3). Catalysed by dihydroorotase: C4F17_14930, C4F17_23140.
Step 4: (S)-Dihydroorotate <=> Orotate. (S)-Dihydroorotate + Quinone <=> Orotate + Hydroquinone (R01868, EC 1.3.5.2). Catalysed by dihydroorotate dehydrogenase: C4F17_02880.
Step 5: Orotate + 5-Phospho-alpha-D-ribose 1-diphosphate <=> Orotidine 5'-phosphate. Orotidine 5'-phosphate + Diphosphate <=> Orotate + 5-Phospho-alpha-D-ribose 1-diphosphate (R01870, EC 2.4.2.10). Catalysed by orotate phosphoribosyltransferase: C4F17_17380.
Step 6: Orotidine 5'-phosphate <=> UMP. Orotidine 5'-phosphate <=> UMP + CO2 (R00965, EC 4.1.1.23). Catalysed by orotidine-5'-phosphate decarboxylase: pyrF (C4F17_20245).

[Leucine degradation, leucine => acetoacetate + acetyl-CoA (module M00036, partly present)]
Step 1: L-Leucine <=> 4-Methyl-2-oxopentanoate. L-Leucine + 2-Oxoglutarate <=> 4-Methyl-2-oxopentanoate + L-Glutamate (R01090, EC 2.6.1.42). Catalysed by branched-chain amino acid aminotransferase: C4F17_17530.
Step 2: 4-Methyl-2-oxopentanoate + Enzyme N6-(lipoyl)lysine => [Dihydrolipoyllysine-residue (2-methylpropanoyl)transferase] S-(3-methylbutanoyl)dihydrolipoyllysine. Reaction R07601 then R07602. No gene is listed for this step.
Step 3: [Dihydrolipoyllysine-residue (2-methylpropanoyl)transferase] S-(3-methylbutanoyl)dihydrolipoyllysine <=> 3-Methylbutanoyl-CoA + Enzyme N6-(dihydrolipoyl)lysine. Reaction R04097. No gene is listed for this step.
Step 4: Enzyme N6-(dihydrolipoyl)lysine <=> Enzyme N6-(lipoyl)lysine. Reaction R07618 (lpdA), as in step 6 of module M00009.
Step 5: From the product of step 3: 3-Methylbutanoyl-CoA <=> 3-Methylcrotonyl-CoA. 3-Methylbutanoyl-CoA + FAD <=> 3-Methylcrotonyl-CoA + FADH2 (R04095, EC 1.3.8.4, 1.3.8.7). Catalysed by acyl-CoA dehydrogenase: C4F17_06475, C4F17_11995, C4F17_17135, C4F17_22535, C4F17_24560, C4F17_30815; isovaleryl-CoA dehydrogenase: C4F17_22455.
Step 6: 3-Methylcrotonyl-CoA <=> 3-Methylglutaconyl-CoA. ATP + 3-Methylcrotonyl-CoA + HCO3- <=> ADP + Orthophosphate + 3-Methylglutaconyl-CoA (R04138, EC 6.4.1.4). Catalysed by 3-methylcrotonyl-CoA carboxylase alpha subunit: C4F17_22490; 3-methylcrotonyl-CoA carboxylase beta subunit: C4F17_22465.
Step 7: 3-Methylglutaconyl-CoA <=> (S)-3-Hydroxy-3-methylglutaryl-CoA. (S)-3-Hydroxy-3-methylglutaryl-CoA <=> 3-Methylglutaconyl-CoA + H2O (R02085, EC 4.2.1.18). Catalysed by methylglutaconyl-CoA hydratase: C4F17_22475.
Step 8: (S)-3-Hydroxy-3-methylglutaryl-CoA <=> Acetoacetate. (S)-3-Hydroxy-3-methylglutaryl-CoA <=> Acetyl-CoA + Acetoacetate (R01360, EC 4.1.3.4). Catalysed by hydroxymethylglutaryl-CoA lyase: C4F17_00210, C4F17_01945, C4F17_16425, C4F17_22540.

[Ubiquinone biosynthesis, prokaryotes, chorismate (+ polyprenyl-PP) => ubiquinol (module M00117, partly present)]
Step 1: Chorismate <=> 4-Hydroxybenzoate. 4-Hydroxybenzoate + Pyruvate <=> Chorismate (R01302, EC 4.1.3.40). Catalysed by chorismate lyase / 3-hydroxybenzoate synthase: C4F17_06190.
Step 2: 4-Hydroxybenzoate + all-trans-Polyprenyl diphosphate <=> 4-Hydroxy-3-polyprenylbenzoate. all-trans-Polyprenyl diphosphate + 4-Hydroxybenzoate <=> 4-Hydroxy-3-polyprenylbenzoate + Diphosphate (R05000, EC 2.5.1.39). Catalysed by 4-hydroxybenzoate polyprenyltransferase: C4F17_20375.
Step 3: 4-Hydroxy-3-polyprenylbenzoate <=> 2-Polyprenylphenol. Reaction R04985. No gene is listed for this step.
Step 4: 2-Polyprenylphenol <=> 2-Polyprenyl-6-hydroxyphenol. Reaction R08768. No gene is listed for this step.
Step 5: 2-Polyprenyl-6-hydroxyphenol <=> 2-Polyprenyl-6-methoxyphenol. 2-Polyprenyl-6-hydroxyphenol + S-Adenosyl-L-methionine <=> 2-Polyprenyl-6-methoxyphenol + S-Adenosyl-L-homocysteine (R08769, EC 2.1.1.222). Catalysed by 2-polyprenyl-6-hydroxyphenyl methylase / 3-demethylubiquinone-9 3-methyltransferase: C4F17_10335.
Step 6: 2-Polyprenyl-6-methoxyphenol <=> 2-Methoxy-6-all-trans-polyprenyl-1,4-benzoquinol. Reaction R12658. No gene is listed for this step.
Step 7: 2-Methoxy-6-all-trans-polyprenyl-1,4-benzoquinol <=> 5-Methoxy-2-methyl-3-(all-trans-polyprenyl)benzene-1,4-diol. S-Adenosyl-L-methionine + 2-Methoxy-6-all-trans-polyprenyl-1,4-benzoquinol <=> S-Adenosyl-L-homocysteine + 5-Methoxy-2-methyl-3-(all-trans-polyprenyl)benzene-1,4-diol (R09737, EC 2.1.1.201). Catalysed by demethylmenaquinone methyltransferase / 2-methoxy-6-polyprenyl-1,4-benzoquinol methylase: C4F17_06185, C4F17_24960.
Step 8: 5-Methoxy-2-methyl-3-(all-trans-polyprenyl)benzene-1,4-diol <=> 3-Demethylubiquinol. 5-Methoxy-2-methyl-3-(all-trans-polyprenyl)benzene-1,4-diol + Reduced acceptor + Oxygen <=> 3-Demethylubiquinol + Acceptor + H2O (R12067, EC 1.14.99.60). Catalysed by 3-demethoxyubiquinol 3-hydroxylase: C4F17_13720.
Step 9: 3-Demethylubiquinol <=> Ubiquinol. S-Adenosyl-L-methionine + 3-Demethylubiquinol <=> S-Adenosyl-L-homocysteine + Ubiquinol (R12657, EC 2.1.1.64). Catalysed by 2-polyprenyl-6-hydroxyphenyl methylase / 3-demethylubiquinone-9 3-methyltransferase: C4F17_10335.

[Thiamine biosynthesis, prokaryotes, AIR (+ DXP/glycine) => TMP/TPP (module M00895, partly present)]
Step 1: Sulfur-carrier protein <=> Adenylyl-[sulfur-carrier protein]. Reaction R07459. No gene is listed for this step.
Step 2: Adenylyl-[sulfur-carrier protein] <=> Thiocarboxy-[sulfur-carrier protein]. Reaction R07461. No gene is listed for this step.
Step 3: New starting compound: Glycine <=> Iminoglycine. Glycine + Oxygen <=> Iminoglycine + Hydrogen peroxide (R07463, EC 1.4.3.19). Catalysed by glycine oxidase: C4F17_03925.
Step 4: 1-Deoxy-D-xylulose 5-phosphate + Iminoglycine + Thiocarboxy-[sulfur-carrier protein] <=> 2-[(2R,5Z)-2-Carboxy-4-methylthiazol-5(2H)-ylidene]ethyl phosphate. 1-Deoxy-D-xylulose 5-phosphate + Iminoglycine + Thiocarboxy-[sulfur-carrier protein] <=> 2-[(2R,5Z)-2-Carboxy-4-methylthiazol-5(2H)-ylidene]ethyl phosphate + Sulfur-carrier protein + 2 H2O (R10247, EC 2.8.1.10). Catalysed by thiazole synthase: C4F17_03915.
Step 5: 2-[(2R,5Z)-2-Carboxy-4-methylthiazol-5(2H)-ylidene]ethyl phosphate <=> 2-(2-Carboxy-4-methylthiazol-5-yl)ethyl phosphate. Reaction R09977. No gene is listed for this step.
Step 6: New starting compound: Aminoimidazole ribotide <=> 4-Amino-2-methyl-5-(phosphooxymethyl)pyrimidine. Aminoimidazole ribotide + S-Adenosyl-L-methionine <=> 4-Amino-2-methyl-5-(phosphooxymethyl)pyrimidine + 5'-Deoxyadenosine + L-Methionine + Formate + CO (R03472, EC 4.1.99.17). Catalysed by phosphomethylpyrimidine synthase: C4F17_22435.
Step 7: 4-Amino-2-methyl-5-(phosphooxymethyl)pyrimidine <=> 4-Amino-5-hydroxymethyl-2-methylpyrimidine diphosphate. ATP + 4-Amino-2-methyl-5-(phosphooxymethyl)pyrimidine <=> ADP + 4-Amino-5-hydroxymethyl-2-methylpyrimidine diphosphate (R04509, EC 2.7.4.7). Catalysed by hydroxymethylpyrimidine/phosphomethylpyrimidine kinase: thiD (C4F17_03930), C4F17_23080.
Step 8: 4-Amino-5-hydroxymethyl-2-methylpyrimidine diphosphate + 2-(2-Carboxy-4-methylthiazol-5-yl)ethyl phosphate <=> Thiamin monophosphate. 4-Amino-5-hydroxymethyl-2-methylpyrimidine diphosphate + 2-(2-Carboxy-4-methylthiazol-5-yl)ethyl phosphate <=> Thiamin monophosphate + Diphosphate + CO2 (R10712, EC 2.5.1.3). Catalysed by thiamine-phosphate pyrophosphorylase: thiE (C4F17_03910).
Step 9: Thiamin monophosphate <=> Thiamin diphosphate. ATP + Thiamin monophosphate <=> ADP + Thiamin diphosphate (R00617, EC 2.7.4.16). Catalysed by thiamine-monophosphate kinase: thiL (C4F17_16255).

[Pyridoxal phosphate biosynthesis, erythrose-4P => pyridoxal-P (module M00124, partly present)]
Step 1: D-Erythrose 4-phosphate <=> 4-Phospho-D-erythronate. Reaction R01825. No gene is listed for this step.
Step 2: 4-Phospho-D-erythronate <=> 2-Oxo-3-hydroxy-4-phosphobutanoate. Reaction R04210. No gene is listed for this step.
Step 3: 2-Oxo-3-hydroxy-4-phosphobutanoate <=> O-Phospho-4-hydroxy-L-threonine. O-Phospho-4-hydroxy-L-threonine + 2-Oxoglutarate <=> 2-Oxo-3-hydroxy-4-phosphobutanoate + L-Glutamate (R05085, EC 2.6.1.52). Catalysed by phosphoserine aminotransferase: C4F17_10355.
Step 4: O-Phospho-4-hydroxy-L-threonine <=> 2-Amino-3-oxo-4-phosphonooxybutyrate. O-Phospho-4-hydroxy-L-threonine + NAD+ <=> 2-Amino-3-oxo-4-phosphonooxybutyrate + NADH + H+ (R05681, EC 1.1.1.262). Catalysed by 4-hydroxythreonine-4-phosphate dehydrogenase: pdxA (C4F17_13140), C4F17_13630.
Step 5: 2-Amino-3-oxo-4-phosphonooxybutyrate <=> 3-Amino-2-oxopropyl phosphate. 2-Amino-3-oxo-4-phosphonooxybutyrate <=> 3-Amino-2-oxopropyl phosphate + CO2 (R07406, EC 1.1.1.262). Catalysed by 4-hydroxythreonine-4-phosphate dehydrogenase: pdxA, C4F17_13630.
Step 6: 3-Amino-2-oxopropyl phosphate <=> Pyridoxine phosphate. 3-Amino-2-oxopropyl phosphate + 1-Deoxy-D-xylulose 5-phosphate <=> Pyridoxine phosphate + Orthophosphate + 2 H2O (R05838, EC 2.6.99.2). Catalysed by pyridoxine 5-phosphate synthase: C4F17_11390.
Step 7: Pyridoxine phosphate <=> Pyridoxal phosphate. Pyridoxine phosphate + Oxygen <=> Hydrogen peroxide + Pyridoxal phosphate (R00278, EC 1.4.3.5). Catalysed by pyridoxamine 5'-phosphate oxidase: pdxH (C4F17_10005).

[GABA (gamma-Aminobutyrate) shunt (module M00027, partly present)]
Step 1: L-Glutamate <=> 4-Aminobutanoate. Reaction R00261. No gene is listed for this step.
Step 2: 4-Aminobutanoate <=> Succinate semialdehyde. 4-Aminobutanoate + 2-Oxoglutarate <=> Succinate semialdehyde + L-Glutamate (R01648, EC 2.6.1.19). Catalysed by 4-aminobutyrate aminotransferase: C4F17_29255. Alternatively: 4-Aminobutanoate + Pyruvate <=> Succinate semialdehyde + L-Alanine (R10178, EC 2.6.1.96). Catalysed by 4-aminobutyrate---pyruvate transaminase: C4F17_01295, C4F17_28545.
Step 3: Succinate semialdehyde <=> Succinate. Succinate semialdehyde + NAD+ + H2O <=> Succinate + NADH + H+ (R00713, EC 1.2.1.16). Catalysed by succinate-semialdehyde dehydrogenase / glutarate-semialdehyde dehydrogenase: C4F17_28505, C4F17_28595, C4F17_29190, C4F17_29195, C4F17_30205. Alternatively: Succinate semialdehyde + NADP+ + H2O <=> Succinate + NADPH + H+ (R00714, EC 1.2.1.16, 1.2.1.79). Catalysed by succinate-semialdehyde dehydrogenase / glutarate-semialdehyde dehydrogenase: C4F17_28505, C4F17_28595, C4F17_29190, C4F17_29195, C4F17_30205.

[Pyrimidine degradation, uracil => beta-alanine, thymine => 3-aminoisobutanoate (module M00046, partly present)]
Step 1: Uracil <=> 5,6-Dihydrouracil. Reaction R00978 or R00977. No gene is listed for this step.
Step 2: 5,6-Dihydrouracil <=> 3-Ureidopropionate. 5,6-Dihydrouracil + H2O <=> 3-Ureidopropionate (R02269, EC 3.5.2.2). Catalysed by dihydropyrimidinase: hydA (C4F17_31590).
Step 3: 3-Ureidopropionate <=> beta-Alanine. 3-Ureidopropionate + H2O <=> beta-Alanine + CO2 + Ammonia (R00905, EC 3.5.1.6). Catalysed by beta-ureidopropionase / N-carbamoyl-L-amino-acid hydrolase: C4F17_03360, C4F17_10485, uraD (C4F17_30165).
Step 4: New starting compound: Thymine <=> (R)-5,6-Dihydrothymine. Reaction R01415 or R11026. No gene is listed for this step.
Step 5: (R)-5,6-Dihydrothymine <=> (R)-3-Ureidoisobutyrate. (R)-5,6-Dihydrothymine + H2O <=> (R)-3-Ureidoisobutyrate (R03055, EC 3.5.2.2). Catalysed by dihydropyrimidinase: hydA.
Step 6: (R)-3-Ureidoisobutyrate <=> (R)-3-Amino-2-methylpropanoate. (R)-3-Ureidoisobutyrate + H2O <=> (R)-3-Amino-2-methylpropanoate + CO2 + Ammonia (R04666, EC 3.5.1.6). Catalysed by beta-ureidopropionase / N-carbamoyl-L-amino-acid hydrolase: C4F17_03360, C4F17_10485, uraD.

[Homoprotocatechuate degradation, homoprotocatechuate => 2-oxohept-3-enedioate (module M00533, partly present)]
Step 1: 3,4-Dihydroxyphenylacetate <=> 2-Hydroxy-5-carboxymethylmuconate semialdehyde. Reaction R03303. No gene is listed for this step.
Step 2: 2-Hydroxy-5-carboxymethylmuconate semialdehyde <=> 5-Carboxymethyl-2-hydroxymuconate. 2-Hydroxy-5-carboxymethylmuconate semialdehyde + NAD+ + H2O <=> 5-Carboxymethyl-2-hydroxymuconate + NADH + H+ (R04418, EC 1.2.1.60). Catalysed by 5-carboxymethyl-2-hydroxymuconic-semialdehyde dehydrogenase: hpaE (C4F17_17600).
Step 3: 5-Carboxymethyl-2-hydroxymuconate <=> 5-Carboxy-2-oxohept-3-enedioate (R04379, EC 5.3.3.10). Catalysed by 5-carboxymethyl-2-hydroxymuconate isomerase: C4F17_17620.
Step 4: 5-Carboxy-2-oxohept-3-enedioate <=> 2-Hydroxyhepta-2,4-dienedioate. 5-Carboxy-2-oxohept-3-enedioate <=> 2-Hydroxyhepta-2,4-dienedioate + CO2 (R04380, EC 4.1.1.68). Catalysed by 5-oxopent-3-ene-1,2,5-tricarboxylate decarboxylase / 2-hydroxyhepta-2,4-diene-1,7-dioate isomerase: C4F17_17590, C4F17_17595.
Step 5: 2-Hydroxyhepta-2,4-dienedioate <=> 2-Oxohept-3-enedioate. 2-Oxohept-3-enedioate <=> 2-Hydroxyhepta-2,4-dienedioate (R04134, EC 5.3.3.-). Catalysed by 5-oxopent-3-ene-1,2,5-tricarboxylate decarboxylase / 2-hydroxyhepta-2,4-diene-1,7-dioate isomerase: C4F17_17590, C4F17_17595.

[Purine degradation, xanthine => urea (module M00546, partly present)]
Step 1: Xanthine <=> Urate. Reaction R02103 (C4F17_28970, C4F17_28965, xdhA, xdhB, C4F17_28960), as in step 7 of module M00958.
Step 2: Urate <=> 5-Hydroxyisourate. Urate + NADH + H+ + Oxygen <=> 5-Hydroxyisourate + NAD+ + H2O (R09514, EC 1.14.13.113). Catalysed by FAD-dependent urate hydroxylase: C4F17_31880.
Step 3: 5-Hydroxyisourate <=> 5-Hydroxy-2-oxo-4-ureido-2,5-dihydro-1H-imidazole-5-carboxylate. 5-Hydroxyisourate + H2O <=> 5-Hydroxy-2-oxo-4-ureido-2,5-dihydro-1H-imidazole-5-carboxylate (R06601, EC 3.5.2.17). Catalysed by 5-hydroxyisourate hydrolase: uraH (C4F17_30180).
Step 4: 5-Hydroxy-2-oxo-4-ureido-2,5-dihydro-1H-imidazole-5-carboxylate <=> (S)-Allantoin. Reaction R06604. No gene is listed for this step.
Step 5: (S)-Allantoin <=> Allantoate. (S)-Allantoin + H2O <=> Allantoate (R02425, EC 3.5.2.5). Catalysed by allantoinase: puuE (C4F17_30170).
Step 6: Allantoate <=> Urea. Reaction R02422. No gene is listed for this step.

[Galactonate degradation, De Ley-Doudoroff pathway, galactonate => glycerate-3P (module M00552, partly present)]
Step 1: D-Galactonate <=> 2-Dehydro-3-deoxy-D-galactonate. Reaction R03033. No gene is listed for this step.
Step 2: 2-Dehydro-3-deoxy-D-galactonate <=> 2-Dehydro-3-deoxy-6-phospho-D-galactonate. ATP + 2-Dehydro-3-deoxy-D-galactonate <=> ADP + 2-Dehydro-3-deoxy-6-phospho-D-galactonate (R03387, EC 2.7.1.58). Catalysed by 2-dehydro-3-deoxygalactonokinase: C4F17_09895.
Step 3: 2-Dehydro-3-deoxy-6-phospho-D-galactonate <=> D-Glyceraldehyde 3-phosphate. 2-Dehydro-3-deoxy-6-phospho-D-galactonate <=> Pyruvate + D-Glyceraldehyde 3-phosphate (R01064, EC 4.1.2.21). Catalysed by 2-dehydro-3-deoxyphosphogalactonate aldolase: C4F17_09900.
Step 4: D-Glyceraldehyde 3-phosphate <=> 3-Phospho-D-glyceroyl phosphate. Reaction R01061 (gap), as in step 6 of module M00001.
Step 5: 3-Phospho-D-glyceroyl phosphate <=> 3-Phospho-D-glycerate. Reaction R01512 (pgk), as in step 7 of module M00001.
